One subsystem of MGYG000313261.gff (ParkinsonLab/ChickenGIT_modeling), a genome-scale metabolic model of an organism or community that the file does not name: 4 reactions and 1 gene.

reaction | equation | compartment | EC | gene rule | PMID
AMP:diphosphate phospho-D-ribosyltransferase | PRPP + Adenine => PPi + H+ + AMP | cytosol | 2.4.2.7 | MGYG000313261_82_1801_2322 | -
GMP:diphosphate 5-phospho-alpha-D-ribosyltransferase | PRPP + Guanine => PPi + H+ + GMP | cytosol | 2.4.2.7 | MGYG000313261_82_1801_2322 | -
1-(5'-Phosphoribosyl)-5-amino-4-imidazolecarboxamide:pyrophosphate phosphoribosyltransferase | PRPP + 5-Amino-4-imidazolecarboxyamide => PPi + H+ + AICAR | cytosol | 2.4.2.7 | MGYG000313261_82_1801_2322 | -
adenine phosphoribosyltransferase | PPi + H+ + AICAR <=> PRPP + C04051 | cytosol | 2.4.2.7 | MGYG000313261_82_1801_2322 | -

Subsystem: adenine and adenosine salvage I